Valine, leucine and isoleucine degradation in an organism or community that the file does not name
Subsystem of BbigeminaBOND (maureencarey/paradigm), a genome-scale metabolic model of an organism or community that the file does not name. It holds 4 reactions and 5 genes.
The model file names no subsystems; reactions are grouped by the subsystem or pathway that their identifiers have in BiGG, VMH, KEGG or MetaCyc, so a group may be only a fragment of its pathway.

1. 2-Methylacetyl-CoA thiolase, EC 2.3.1.16, 2.3.1.9
   2-Methyl-3-acetoacetyl-CoA + CoA -> Acetyl-CoA + Propanoyl-CoA  (cytosol)
   Genes: BBBOND_0205750-t26_1-p1

2. 2-oxoisovalerate dehydrogenase (acylating; 4-methyl-2-oxopentaoate), EC 1.2.1.25
   4-Methyl-2-oxopentanoate + CoA + NAD+ -> CO2 + Isovaleryl-CoA + NADH  (cytosol)
   Genes: (BBBOND_0105560-t26_1-p1 and BBBOND_0201230-t26_1-p1 and BBBOND_0305740-t26_1-p1 and BBBOND_0401000-t26_1-p1) or (BBBOND_0105560-t26_1-p1 and BBBOND_0201230-t26_1-p1 and BBBOND_0305740-t26_1-p1) or (BBBOND_0105560-t26_1-p1 and BBBOND_0401000-t26_1-p1) or BBBOND_0105560-t26_1-p1

3. 2-oxoisovalerate dehydrogenase (acylating; 3-methyl-2-oxobutanoate), EC 1.2.1.25
   3-Methyl-2-oxobutanoate + CoA + NAD+ -> CO2 + Isobutyryl-CoA + NADH  (cytosol)
   Genes: (BBBOND_0105560-t26_1-p1 and BBBOND_0201230-t26_1-p1 and BBBOND_0305740-t26_1-p1 and BBBOND_0401000-t26_1-p1) or (BBBOND_0105560-t26_1-p1 and BBBOND_0201230-t26_1-p1 and BBBOND_0305740-t26_1-p1) or (BBBOND_0105560-t26_1-p1 and BBBOND_0401000-t26_1-p1) or BBBOND_0105560-t26_1-p1

4. 2-oxoisovalerate dehydrogenase (acylating; 3-methyl-2-oxopentanoate), EC 1.2.1.25
   (S)-3-Methyl-2-oxopentanoate + CoA + NAD+ -> 2-Methylbutanoyl-CoA + CO2 + NADH  (cytosol)
   Genes: (BBBOND_0105560-t26_1-p1 and BBBOND_0201230-t26_1-p1 and BBBOND_0305740-t26_1-p1 and BBBOND_0401000-t26_1-p1) or (BBBOND_0105560-t26_1-p1 and BBBOND_0201230-t26_1-p1 and BBBOND_0305740-t26_1-p1) or (BBBOND_0105560-t26_1-p1 and BBBOND_0401000-t26_1-p1) or BBBOND_0105560-t26_1-p1

Genes: BBBOND_0205750-t26_1-p1, BBBOND_0105560-t26_1-p1, BBBOND_0201230-t26_1-p1, BBBOND_0305740-t26_1-p1, BBBOND_0401000-t26_1-p1